4,4'-diapolycopenedioate biosynthesis in Lactiplantibacillus plantarum WCFS1
Subsystem of Generated from BioCyc Pathway/Genome Database (SystemsBioinformatics/pub-data), a genome-scale metabolic model of Lactiplantibacillus plantarum WCFS1. It holds 13 reactions.

reaction | equation | compartment | EC | gene rule | PMID
RXN-12258: 15-cis-4,4'-diapophytoene:FAD oxidoreductase | FAD + all-trans-4,4'-diaponeurosporene + H+ -> FADH2 + all-trans-4,4'-diapolycopene | CCO-CYTOSOL | 1.3.8.- | - | -
RXN-18986 | all-trans-4,4'-diapolycopene + a reduced electron acceptor + oxygen -> 4-hydroxy-4,4'-diapolycopene + an oxidized electron acceptor + H2O | CCO-CYTOSOL | - | - | -
RXN-18995 | 4,4'-diapolycopen-4-al-4'-oate + an oxidized electron acceptor + H2O -> 4,4'-diapolycopenedioate + a reduced electron acceptor + H+ | CCO-CYTOSOL | - | - | -
RXN-18987 | 4-hydroxy-4,4'-diapolycopene + a reduced electron acceptor + oxygen -> an oxidized electron acceptor + 4,4-dihydroxy-4,4'-diapolycopene + H2O | CCO-CYTOSOL | - | - | -
RXN-18994 | 4,4'-diapolycopen-4,4'-dial + an oxidized electron acceptor + H2O -> 4,4'-diapolycopen-4-al-4'-oate + a reduced electron acceptor + H+ | CCO-CYTOSOL | - | - | -
RXN-18991 | 4'-hydroxy-4,4'-diapolycopen-4-al + a reduced electron acceptor + oxygen -> 4',4'-dihydroxy-4,4'-diapolycopen-4-al + an oxidized electron acceptor + H2O | CCO-CYTOSOL | - | - | -
RXN-12225: 4,4'-diapolycopenedial dehydrogenase | 4,4'-diapolycopen-4,4'-dial + 2 an oxidized electron acceptor + 2 H2O -> 4,4'-diapolycopenedioate + 2 a reduced electron acceptor + 2 H+ | CCO-CYTOSOL | 1.2.99.10 | - | -
RXN-18990 | a reduced electron acceptor + 4,4'-diapolycopene-4-al + oxygen -> 4'-hydroxy-4,4'-diapolycopen-4-al + an oxidized electron acceptor + H2O | CCO-CYTOSOL | - | - | -
RXN-18989 | 2 a reduced electron acceptor + 4,4'-diapolycopene-4-al + 2 oxygen -> 4,4'-diapolycopen-4,4'-dial + 2 an oxidized electron acceptor + 3 H2O | CCO-CYTOSOL | 1.14.99.44 | - | -
RXN-18985 | all-trans-4,4'-diapolycopene + 2 a reduced electron acceptor + 2 oxygen -> 2 an oxidized electron acceptor + 4,4'-diapolycopene-4-al + 3 H2O | CCO-CYTOSOL | 1.14.99.44 | - | -
RXN-12223: 4,4'-diapolycopene,AH2:oxygen oxidoreductase (4,4'-hydroxylating) | all-trans-4,4'-diapolycopene + 4 a reduced electron acceptor + 4 oxygen -> 4,4'-diapolycopen-4,4'-dial + 4 an oxidized electron acceptor + 6 H2O | CCO-CYTOSOL | 1.14.99.44 | - | -
RXN-18992 | 4',4'-dihydroxy-4,4'-diapolycopen-4-al -> 4,4'-diapolycopen-4,4'-dial + H2O | CCO-CYTOSOL | - | - | -
RXN-18988 | 4,4-dihydroxy-4,4'-diapolycopene -> 4,4'-diapolycopene-4-al + H2O | CCO-CYTOSOL | - | - | -